A KEGG organism pathway
Organism: Klebsiella pneumoniae subsp. pneumoniae KPNIH31 (Prokaryotes > Bacteria > Enterobacteria > Klebsiella)
The steps and any description are KEGG's general ones. This genome's genes are matched to them by orthology.

Reaction sequence 1
Step 1: Nitrate <=> Nitrite. Nitrite + Acceptor + H2O <=> Nitrate + Reduced acceptor (R00798, EC 1.7.99.-). Catalysed by nitrate reductase / nitrite oxidoreductase, alpha subunit: narZ (KPNIH31_13575), narZ (KPNIH31_15505); nitrate reductase / nitrite oxidoreductase, beta subunit: narH (KPNIH31_13580), narH (KPNIH31_15500); assimilatory nitrate reductase catalytic subunit: KPNIH31_15535; nitrate reductase gamma subunit: narI (KPNIH31_13590), narI (KPNIH31_15490).
Step 2: Nitrite => Ammonia. Ammonia + 3 NAD+ + 2 H2O <=> Nitrite + 3 NADH + 3 H+ (R00787, EC 1.7.1.15, 1.7.1.4). Catalysed by nitrite reductase [NAD(P)H]: KPNIH31_15540; nitrite reductase (NADH) large subunit: KPNIH31_23780; nitrite reductase (NADH) small subunit: nirD (KPNIH31_23785). Alternatively: Ammonia + 3 NADP+ + 2 H2O <=> Nitrite + 3 NADPH + 3 H+ (R00789, EC 1.7.1.4). Catalysed by nitrite reductase [NAD(P)H]: KPNIH31_15540.

Further reactions
Nitrate => Nitrite. Nitrate + Hydroquinone <=> Nitrite + Quinone + H2O (R09497, EC 1.7.5.1). Catalysed by nitrate reductase / nitrite oxidoreductase, alpha subunit: narZ; nitrate reductase / nitrite oxidoreductase, beta subunit: narH; nitrate reductase gamma subunit: narI.
Ammonia => L-Glutamine. ATP + L-Glutamate + Ammonia <=> ADP + Orthophosphate + L-Glutamine (R00253, EC 6.3.1.2). Catalysed by glutamine synthetase: glnA (KPNIH31_00155).
L-Glutamate <=> Ammonia. L-Glutamate + NAD+ + H2O <=> 2-Oxoglutarate + Ammonia + NADH + H+ (R00243, EC 1.4.1.3). Catalysed by glutamate dehydrogenase (NAD(P)+): KPNIH31_11515.
L-Glutamate <=> Ammonia. L-Glutamate + NADP+ + H2O <=> 2-Oxoglutarate + Ammonia + NADPH + H+ (R00248, EC 1.4.1.13, 1.4.1.3, 1.4.1.4). Catalysed by glutamate dehydrogenase (NAD(P)+): KPNIH31_11515; glutamate dehydrogenase (NADP+): KPNIH31_10380; glutamate synthase (NADPH) large chain: gltB (KPNIH31_23110); glutamate synthase (NADPH) small chain: KPNIH31_23115.
L-Glutamine => L-Glutamate. 2 L-Glutamate + NADP+ <=> L-Glutamine + 2-Oxoglutarate + NADPH + H+ (R00114, EC 1.4.1.13). Catalysed by glutamate synthase (NADPH) large chain: gltB; glutamate synthase (NADPH) small chain: KPNIH31_23115.
CO2 => HCO3-. HCO3- + H+ <=> CO2 + H2O (R10092, EC 4.2.1.1). Catalysed by carbonic anhydrase: KPNIH31_03500, KPNIH31_05185, KPNIH31_14300.
Hydroxylamine => Ammonia. Ammonia + NAD+ + H2O <=> Hydroxylamine + NADH + H+ (R00143, EC 1.7.99.1). Catalysed by hydroxylamine reductase: KPNIH31_08835.
2-Nitropropane => Nitrite. Ethylnitronate + Oxygen + Reduced FMN <=> Acetaldehyde + Nitrite + FMN + H2O (R00025, EC 1.13.12.16). Catalysed by nitronate monooxygenase: KPNIH31_12425.

Other genes on the map
KPNIH31_13570: nitrate/nitrite transporter NarK [K02575]
KPNIH31_15515: nitrate/nitrite transporter NarK [K02575]
KPNIH31_15555: NrtA [K15576]
KPNIH31_15550: nitrate ABC transporter permease [K15577]
KPNIH31_15545: nitrate ABC transporter ATP-binding protein [K15578; EC 7.3.2.4]

This pathway is Nitrogen metabolism - Klebsiella pneumoniae subsp. pneumoniae KPNIH31.
KEGG pathway kpy00910
Class: Metabolism > Energy metabolism

The biological process of the nitrogen cycle is a complex interplay among different microorganisms catalyzing different reactions, where nitrogen is found in various oxidation states ranging from +5 in nitrate to -3 in ammonia. The core nitrogen cycle involves four reduction pathways and two oxidation pathways. Nitrogen fixation is the process of reducing atmospheric molecular nitrogen to ammonia, a biologically useful reduced form incorporated into amino acids and other vital compounds. The ability of fixing atmospheric nitrogen by the nitrogenase enzyme complex is present in restricted prokaryotes (diazotrophs). The other reduction pathways are assimilatory nitrate reduction and dissimilatory nitrate reduction both for conversion to ammonia, and denitrification. Denitrification is a respiration in which nitrate or nitrite is reduced as a terminal electron acceptor under low oxygen or anoxic conditions, producing gaseous nitrogen compounds (N2, NO and N2O) to the atmosphere. The two oxidation pathways are nitrification and anaerobic ammonium oxidation (anammox). Nitrification is the oxidation of ammonia (NH3) with oxygen into nitrite followed by the oxidation of nitrite into nitrate. The first step is performed by ammonia-oxidizing microorganisms (e.g., Nitrosomonas and Nitrosococcus) and the second step by nitrite-oxidizing microorganisms (e.g., Nitrobacter). Anammox is a biochemical process of oxidizing ammonium (NH4+) into dinitrogen gas (N2) using nitrite as an electron acceptor. It occurs in the anammoxosome, a membrane bound compartment inside the cytoplasm, of anammox bacteria (e.g., Planctomycetes).

Modules complete in this genome
Assimilatory nitrate reduction, nitrate => ammonia (M00531)
Dissimilatory nitrate reduction, nitrate => ammonia (M00530)
